A KEGG organism pathway
Organism: Campylobacter jejuni subsp. jejuni 00-6200 (Prokaryotes > Bacteria > Campylobacterota > Campylobacter)
Projected from a reference pathway through KEGG orthologs, so not all of it need apply to this organism.

[Reaction sequence 1]
(1) Acetyl-CoA <=> Acetyl phosphate. Acetyl-CoA + Orthophosphate <=> CoA + Acetyl phosphate (R00230, EC 2.3.1.8). Catalysed by phosphate acetyltransferase: PJ18_03400.
(2) Acetyl phosphate <=> Acetate. ATP + Acetate <=> ADP + Acetyl phosphate (R00315, EC 2.7.2.1). Catalysed by acetate kinase: PJ18_03405.

[Further reactions]
Pyruvate <=> Acetyl-CoA. 2 Reduced ferredoxin + Acetyl-CoA + CO2 + 2 H+ <=> 2 Oxidized ferredoxin + Pyruvate + CoA (R01196, EC 1.2.7.1, 1.2.7.11). Catalysed by 2-oxoglutarate/2-oxoacid ferredoxin oxidoreductase subunit alpha: PJ18_02665; 2-oxoglutarate/2-oxoacid ferredoxin oxidoreductase subunit beta: PJ18_02670; pyruvate-ferredoxin/flavodoxin oxidoreductase: PJ18_07500.
Pyruvate <=> Acetyl-CoA. Pyruvate + CoA + Oxidized flavodoxin <=> Acetyl-CoA + CO2 + Reduced flavodoxin (R10866, EC 1.2.8.1). Catalysed by pyruvate-ferredoxin/flavodoxin oxidoreductase: PJ18_07500.
(S)-Malate <=> Pyruvate + CO2. (S)-Malate + NADP+ <=> Pyruvate + CO2 + NADPH + H+ (R00216, EC 1.1.1.40). Catalysed by malate dehydrogenase (oxaloacetate-decarboxylating)(NADP+): PJ18_06635.
Oxaloacetate <=> (S)-Malate. (S)-Malate + NAD+ <=> Oxaloacetate + NADH + H+ (R00342, EC 1.1.1.37). Catalysed by malate dehydrogenase: PJ18_02645.
Phosphoenolpyruvate => Pyruvate. ATP + Pyruvate <=> ADP + Phosphoenolpyruvate (R00200, EC 2.7.1.40). Catalysed by pyruvate kinase: PJ18_01905.
Acetate <=> Acetyl adenylate. ATP + Acetate <=> Diphosphate + Acetyl adenylate (R00316, EC 6.2.1.1). Catalysed by acetyl-CoA synthetase: PJ18_07790.
Acetyl adenylate <=> Acetyl-CoA. Acetyl adenylate + CoA <=> AMP + Acetyl-CoA (R00236, EC 6.2.1.1). Catalysed by acetyl-CoA synthetase: PJ18_07790.
Pyruvate => Oxaloacetate. ATP + Pyruvate + HCO3- <=> ADP + Orthophosphate + Oxaloacetate (R00344, EC 6.4.1.1). Catalysed by pyruvate carboxylase subunit A: PJ18_05135; pyruvate carboxylase subunit B: PJ18_04580.
Acetyl-CoA => Malonyl-CoA. ATP + Acetyl-CoA + HCO3- <=> ADP + Orthophosphate + Malonyl-CoA (R00742, EC 6.4.1.2). Catalysed by acetyl-CoA carboxylase, biotin carboxylase subunit: PJ18_06650; acetyl-CoA carboxylase carboxyl transferase subunit alpha: PJ18_02190; acetyl-CoA carboxylase carboxyl transferase subunit beta: PJ18_00645; acetyl-CoA carboxylase biotin carboxyl carrier protein: PJ18_06655.
Acetyl-CoA => alpha-Isopropylmalate. alpha-Isopropylmalate + CoA <=> Acetyl-CoA + 3-Methyl-2-oxobutanoic acid + H2O (R01213, EC 2.3.3.13). Catalysed by 2-isopropylmalate synthase: PJ18_08735.
(R)-Lactate => Pyruvate. (R)-Lactate + Acceptor <=> Pyruvate + Reduced acceptor (R00297, EC 1.1.99.6). Catalysed by D-lactate dehydrogenase: PJ18_08005.
Oxaloacetate <=> Phosphoenolpyruvate. ATP + Oxaloacetate <=> ADP + Phosphoenolpyruvate + CO2 (R00341, EC 4.1.1.49). Catalysed by phosphoenolpyruvate carboxykinase (ATP): PJ18_04575.
Phosphoenolpyruvate => Pyruvate. Nucleoside triphosphate + Pyruvate <=> NDP + Phosphoenolpyruvate (R02320, EC 2.7.1.40). Catalysed by pyruvate kinase: PJ18_01905.
(S)-Malate <=> Fumarate. (S)-Malate <=> Fumarate + H2O (R01082, EC 4.2.1.2). Catalysed by fumarate hydratase, class II: fumC (PJ18_07000).
Fumarate => Succinate. Quinone + Succinate <=> Hydroquinone + Fumarate (R02164, EC 1.3.5.1). Catalysed by succinate dehydrogenase flavoprotein subunit: PJ18_01990; succinate dehydrogenase iron-sulfur subunit: frdB (PJ18_01995); succinate dehydrogenase subunit C: PJ18_01985.
(S)-Malate <=> Oxaloacetate. (S)-Malate + FAD <=> Oxaloacetate + FADH2 (R01257, EC 1.1.5.4). Catalysed by malate dehydrogenase (quinone): PJ18_01910.
(S)-Lactate <=> Pyruvate. (S)-Lactate + NAD+ <=> Pyruvate + NADH + H+ (R00703, EC 1.1.1.27). Catalysed by L-lactate dehydrogenase: PJ18_05765.
Ethanol <=> Acetaldehyde. Ethanol + NADP+ <=> Acetaldehyde + NADPH + H+ (R00746, EC 1.1.1.2). Catalysed by alcohol dehydrogenase (NADP+): PJ18_07845.
(R)-S-Lactoylglutathione => (R)-Lactate. (R)-S-Lactoylglutathione + H2O <=> Glutathione + (R)-Lactate (R01736, EC 3.1.2.6). Catalysed by hydroxyacylglutathione hydrolase: PJ18_03990.
Methylglyoxal => Pyruvate. Methylglyoxal + NAD+ + H2O <=> Pyruvate + NADH + H+ (R00203, EC 1.2.1.22). Catalysed by lactaldehyde dehydrogenase / glycolaldehyde dehydrogenase: PJ18_02435.
(S)-Lactaldehyde => (S)-Lactate. (S)-Lactaldehyde + NAD+ + H2O <=> (S)-Lactate + NADH + H+ (R01446, EC 1.2.1.22). Catalysed by lactaldehyde dehydrogenase / glycolaldehyde dehydrogenase: PJ18_02435.

[Other genes on the map]
PJ18_00100: fumarylacetoacetase [K29029; EC 5.3.2.2]

[Compounds on the reference map, across all species]
Pyruvate; Acetyl-CoA; Acetate; Oxaloacetate; Succinate; Formate; Thiamin diphosphate; Phosphoenolpyruvate; Malonyl-CoA; Acetaldehyde; Fumarate; (S)-Malate; (S)-Lactate; Acetyl phosphate; (R)-Lactate; Acetoacetyl-CoA; (S)-Lactaldehyde; Ethanol; Methylglyoxal; (R)-Lactaldehyde; (R)-2-Hydroxybutane-1,2,4-tricarboxylate; (R)-2-Ethylmalate; alpha-Isopropylmalate; Acetylenedicarboxylate; (R)-S-Lactoylglutathione; 2-Hydroxyethylenedicarboxylate; 2-(alpha-Hydroxyethyl)thiamine diphosphate; Acetyl adenylate; 2-Propylmalate; Enzyme N6-(lipoyl)lysine; Enzyme N6-(dihydrolipoyl)lysine; [Dihydrolipoyllysine-residue acetyltransferase] S-acetyldihydrolipoyllysine

Name of this pathway: Pyruvate metabolism - Campylobacter jejuni subsp. jejuni 00-6200
KEGG pathway cjw00620
Class: Metabolism > Carbohydrate metabolism

[Modules complete in this genome]
Phosphate acetyltransferase-acetate kinase pathway, acetyl-CoA => acetate (M00579)
Pyruvate oxidation, pyruvate => acetyl-CoA (M00307)

[Related pathways]
Glycolysis / Gluconeogenesis; Citrate cycle (TCA cycle); Fatty acid biosynthesis; Alanine, aspartate and glutamate metabolism; Glycine, serine and threonine metabolism; Valine, leucine and isoleucine biosynthesis; Lysine biosynthesis; Glyoxylate and dicarboxylate metabolism; Propanoate metabolism; Butanoate metabolism; Nicotinate and nicotinamide metabolism
